Tyrosine metabolism in Streptococcus infantis SK1076
Subsystem of AGORA2 Streptococcus infantis SK1076, a genome-scale metabolic model of Streptococcus infantis SK1076, version 2.01. It holds 7 reactions and 10 genes.

reaction | equation | compartment | EC | gene rule | PMID
34DHOXPEGOX: 3, 4-Dihydroxyphenylethyleneglycol:NAD+ Oxidoreductase | 3,4-Dihydroxymandelaldehyde + H+ + NADH <=> 3,4-Dihydroxyphenylethyleneglycol + NAD+ | cytosol | 1.1.1.1 | HMPREF9967_RS03470 | -
MPTI: 3-Maleylpyruvate cis-trans-isomerase | Maleylpyruvate <=> 3-Fumarylpyruvate | cytosol | - | WP_025170061.1 | -
PPND: prephenate dehydrogenase | NAD+ + Prephenate => 3-(4-hydroxyphenyl)pyruvate + CO2 + NADH | cytosol | 1.3.1.12 | 1005705.3.545_15.peg | -
34HPPORdc: 4-Hydroxyphenylpyruvate:oxygen oxidoreductase (decarboxylating) | 2 3-(4-hydroxyphenyl)pyruvate + O2 => 2 4-hydroxyphenylacetate + 2 CO2 | cytosol | - | WP_006150394.1 or HMPREF9967_RS04980 | -
TYRTA: Tyrosine Transaminase | 2-Oxoglutarate + L-tyrosine <=> 3-(4-hydroxyphenyl)pyruvate + L-glutamate | cytosol | 2.6.1.1, 2.6.1.5, 2.6.1.57, 2.6.1.9 | 1005705.3.586_21.peg or 1005705.3.907_18.peg | -
PPND2: PrephenateNADP+ oxidoreductase(decarboxylating) | NADP+ + Prephenate => 3-(4-hydroxyphenyl)pyruvate + CO2 + NADPH | cytosol | 1.3.1.13 | HMPREF9967_RS05190 or WP_006150188.1 | -
PTPT: ATP:[protein]-L-tyrosine O-phosphotransferase (receptor-type) | ATP + H+ + Protein tyrosine <=> Protein Tyrosine Phosphate + ADP | cytosol | - | HMPREF9967_RS03965 | -